Peptidoglycan Biosynthesis | Photorespiration (oxidative C2 cycle) | Glutamine synthetases | Peptidoglycan Biosynthesis 2 | Glutamine, Glutamate, Aspartate and Asparagine Biosynthesis | Ammonia assimilation in Lacticaseibacillus rhamnosus GG
Subsystem of Lactobacillus_rhamnosus_GG_SEED_model (chan-csu/modelEcnLggExoMetabolomes), a genome-scale metabolic model of Lacticaseibacillus rhamnosus GG. It holds 3 reactions and 1 gene.

1. Undecaprenyl-diphospho-N-acetylmuramoyl-(N-acetylglucosamine)- (GLNSP1), EC 6.3.1.2
   ATP + NH3 + Undecaprenyl-diphospho-N-acetylmuramoyl-(N-acetylglucosamine)-L-alanyl-D-glutamyl-L-lysyl-D-alanyl-D-alanine → ADP + Phosphate + H+ + Undecaprenyl-diphospho-N-acetylmuramoyl-(N-acetylglucosamine)-L-alanyl-D-glutaminyl-L-lysyl-D-alanyl-D-alanine  (cytosol)
   Genes: LGG_RS08155
   Note: PROTEIN_ASSOCIATION:LGG_RS08155

2. Undecaprenyl-diphospho-N-acetylmuramoyl-(N-acetylglucosamine)- (rxn03407), EC 6.3.1.2
   ATP + NH3 + Undecaprenyl-diphospho-N-acetylmuramoyl-(N-acetylglucosamine)-L-alanyl-gamma-D-glutamyl-L-lysyl-D-alanyl-D-alanine → ADP + Phosphate + H+ + Undecaprenyl-diphospho-N-acetylmuramoyl-(N-acetylglucosamine)-L-alanyl-D-isoglutaminyl-L-lysyl-D-alanyl-D-alanine  (cytosol)
   Genes: LGG_RS08155
   Note: PROTEIN_ASSOCIATION:LGG_RS08155

3. Undecaprenyl-diphospho-N-acetylmuramoyl-(N-acetylglucosamine)- (GLNSP3), EC 6.3.1.2
   ATP + NH3 + Undecaprenyl-diphospho-N-acetylmuramoyl--N-acetylglucosamine-L-ala-D-glu-meso-2-6-diaminopimeloyl-D-ala-D-ala → ADP + Phosphate + H+ + Undecaprenyl-diphospho-N-acetylmuramoyl-(N-acetylglucosamine)-L-alanyl-D-glutaminyl-meso-2,6-diaminopimeloyl-D-alanyl-D-alanine  (cytosol)
   Genes: LGG_RS08155
   Note: PROTEIN_ASSOCIATION:LGG_RS08155